Caprolactam degradation - Burkholderia vietnamiensis LMG 10929
KEGG pathway bve00930
Organism: Burkholderia vietnamiensis LMG 10929 (Prokaryotes > Bacteria > Betaproteobacteria > Burkholderia)
Projected from a reference pathway through KEGG orthologs, so not all of it need apply to this organism.
Class: Metabolism > Xenobiotics biodegradation and metabolism

[Reactions]
* 5-Carboxy-2-pentenoyl-CoA => (3S)-3-Hydroxyadipyl-CoA. 5-Carboxy-2-pentenoyl-CoA + H2O <=> (3S)-3-Hydroxyadipyl-CoA (R06942, EC 4.2.1.17). Catalysed by enoyl-CoA hydratase: AK36_291.
* Cyclohexyl isocyanide => N-Cyclohexylformamide. N-Cyclohexylformamide <=> Cyclohexyl isocyanide + H2O (R05771, EC 4.2.1.103). Catalysed by cyclohexyl-isocyanide hydratase: AK36_1231.
* Cyclohexane => Cyclohexanol. Cyclohexane + Oxygen + NADH + H+ <=> Cyclohexanol + NAD+ + H2O (R06945, EC 1.14.15.3). Catalysed by alkane 1-monooxygenase: AK36_2960.
